Phenylalanine metabolism in Rhodotorula toruloides NP11
Subsystem of Rhodosporidium toruloides-GEM_v1.3.0 (ranaabarghout/kinGEMs), a genome-scale metabolic model of Rhodotorula toruloides NP11. It holds 18 reactions and 12 genes.
The model file names no subsystems; reactions are grouped by the subsystem or pathway that their identifiers have in BiGG, VMH, KEGG or MetaCyc, so a group may be only a fragment of its pathway.

- 3-aminopropanal + H2O + NAD → beta-alanine + 2 H+ + NADH in the cytoplasm. aldehyde dehydrogenase (3-aminopropanal, NAD) (EC 1.2.1.3), encoded by RHTO0S_21e01882g or RHTO_04310 or RHTO_04425 or RHTO_05680 or RHTO_05838. Included by getModelFromHomology
- H2O + NAD + phenylacetaldehyde → 2 H+ + NADH + phenylacetic acid in the cytoplasm. aldehyde dehydrogenase (phenylacetaldehyde, NAD) (EC 1.2.1.3), encoded by RHTO_04310 or RHTO_04425 or RHTO_05838. Included by getModelFromHomology
- acetaldehyde + H2O + NAD → acetate + H+ + NADH in the cytoplasm. acetaldehyde dehydrogenase (EC 1.2.1.3), encoded by RHTO0S_21e01882g or RHTO_02062 or RHTO_04310 or RHTO_04425 or RHTO_05680 or RHTO_05838. Included by getModelFromHomology
- 2-oxoadipic acid + L-glutamate → 2-oxoglutarate + L-2-aminoadipate in the cytoplasm. 2-aminoadipate transaminase (EC 2.6.1.39, 2.6.1.57, 2.6.1.7), encoded by RHTO_07353. Included by getModelFromHomology
- 2-oxoglutarate + L-aspartate → L-glutamate + oxaloacetate in the cytoplasm. aspartate transaminase (EC 2.6.1.1), encoded by RHTO_00425. Included by getModelFromHomology
- 3-(imidazol-4-yl)-2-oxopropyl dihydrogen phosphate + L-glutamate → 2-oxoglutarate + L-histidinol phosphate in the cytoplasm. histidinol-phosphate transaminase (EC 2.6.1.9), encoded by RHTO_06254. Included by getModelFromHomology
- 2-oxoglutarate + erythro-4-hydroxy-L-glutamic acid → 4-hydroxy-2-oxoglutarate + L-glutamate in the cytoplasm. L-erythro-4-hydroxyglutamate:2-oxoglutarate aminotransferase (EC 2.6.1.1), encoded by RHTO_00425. Included by getModelFromHomology
- 3-(4-hydroxyphenyl)pyruvate + L-glutamate → 2-oxoglutarate + L-tyrosine in the cytoplasm. tyrosine transaminase (EC 2.6.1.39, 2.6.1.57), encoded by RHTO_00143 or RHTO_07034. Identified by MENECO to produce biomass components
- 2-oxoglutarate + L-phenylalanine → keto-phenylpyruvate + L-glutamate in the cytoplasm. phenylalanine transaminase (EC 2.6.1.39, 2.6.1.57), encoded by RHTO_00143 or RHTO_07034. Identified by MENECO to produce biomass components
- keto-phenylpyruvate + L-tryptophan → indole-3-pyruvate + L-phenylalanine in the cytoplasm. tryptophan transaminase (EC 2.6.1.57, 2.6.1.7), encoded by RHTO_07034. Identified by MENECO to produce biomass components
- L-phenylalanine + pyruvate → keto-phenylpyruvate + L-alanine in the cytoplasm. phenylalanine transaminase (EC 2.6.1.57, 2.6.1.7), encoded by RHTO_07034. Identified by MENECO to produce biomass components
- 3-(4-hydroxyphenyl)pyruvate + L-alanine → L-tyrosine + pyruvate in the cytoplasm. tyrosine transaminase (EC 2.6.1.57, 2.6.1.7), encoded by RHTO_07034. Identified by MENECO to produce biomass components
- 2-oxoglutarate + L-tryptophan → indole-3-pyruvate + L-glutamate in the cytoplasm. tryptophan transaminase (EC 2.6.1.39, 2.6.1.57), encoded by RHTO_00143 or RHTO_07034. Identified by MENECO to produce biomass components
- L-glutamate + oxaloacetate → 2-oxoglutarate + L-aspartate in the mitochondrion. aspartate transaminase (EC 2.6.1.1), encoded by RHTO_01027. Included by getModelFromHomology
- 2-oxoglutarate + erythro-4-hydroxy-L-glutamic acid → 4-hydroxy-2-oxoglutarate + L-glutamate in the mitochondrion. L-erythro-4-hydroxyglutamate:2-oxoglutarate aminotransferase (EC 2.6.1.1), encoded by RHTO_01027. Included by getModelFromHomology
- 2-oxoglutarate + L-aspartate → L-glutamate + oxaloacetate in the peroxisome. aspartate transaminase (EC 2.6.1.1), encoded by RHTO_00425. Included by getModelFromHomology
- 3-(4-hydroxyphenyl)pyruvate + L-glutamate → 2-oxoglutarate + L-tyrosine in the peroxisome. tyrosine transaminase (EC 2.6.1.1), encoded by RHTO_00425. Included by getModelFromHomology
- 2-oxoglutarate + erythro-4-hydroxy-L-glutamic acid → 4-hydroxy-2-oxoglutarate + L-glutamate in the peroxisome. L-erythro-4-hydroxyglutamate:2-oxoglutarate aminotransferase (EC 2.6.1.1), encoded by RHTO_00425. Included by getModelFromHomology